Pathway: beta-Lactam resistance - Wolbachia endosymbiont of Litomosoides sigmodontis
KEGG pathway wel01501
Organism: Wolbachia endosymbiont of Litomosoides sigmodontis (Prokaryotes > Bacteria > Alphaproteobacteria > Wolbachia)
Projected from a reference pathway through KEGG orthologs, so not all of it need apply to this organism.
Class: Human Diseases > Drug resistance: antimicrobial

[Interactions and regulation (reference wiring, genes placed by orthology)]
* beta-Lactam antibiotics inhibits GOY07_00440 [mrdA] and GOY07_00815 [tolC].

[Genes]
* GOY07_00815: hypothetical protein [K12340]
* GOY07_00440: penicillin-binding protein [K05515; EC 3.4.16.4]
